One subsystem of Path2Models BMID000000140425, a genome-scale metabolic model of Gramella forsetii (strain KT0803): 5 reactions and 3 genes.
The model assigns no subsystems; reactions are grouped by the KEGG pathway of their KEGG reaction, so a group may be only a fragment of its pathway. Arrows are two-way because the pipeline did not curate directions.

reaction | equation | compartment | EC | gene rule | PMID
Donor:hydrogen-peroxide oxidoreductase | 4-hydroxycinnamyl alcohol <-> p-hydroxyphenyl lignin | intracellular | 1.11.1.21, 1.11.1.7 | GFO_0850 | -
Donor:hydrogen-peroxide oxidoreductase | coniferol <-> guaiacyl lignin | intracellular | 1.11.1.21, 1.11.1.7 | GFO_0850 | -
Donor:hydrogen-peroxide oxidoreductase | sinapyl alcohol <-> syringal lignin | intracellular | 1.11.1.21, 1.11.1.7 | GFO_0850 | -
beta-D-Glucosyl-2-coumarinate glucohydrolase | H2O + cis-beta-D-glucosyl-2-hydroxycinnamate <-> cis-2-coumarate + D-glucopyranose | intracellular | 3.2.1.21 | GFO_0367 or GFO_3467 | -
R04999 | H2O + coumarin <-> H(+) + cis-2-coumarate | intracellular | - | - | -

Genes: GFO_0850, GFO_0367, GFO_3467

Subsystem: Phenylpropanoid biosynthesis